One subsystem of S6_minglc_871_04-11-2021 (andreas-wagner-uzh/community-assembly-2022), a genome-scale metabolic model of an organism or community that the file does not name: 5 reactions.
The model file names no subsystems; reactions are grouped by the subsystem or pathway that their identifiers have in BiGG, VMH, KEGG or MetaCyc, so a group may be only a fragment of its pathway.

1. N-Carbamoyl-L-aspartate amidohydrolase
   H2O + cbasp -> CO2 + NH3 + L-Aspartate  (cytosol)

2. L-Aspartate:ammonia ligase (AMP-forming)
   ATP + NH3 + L-Aspartate -> PPi + AMP + L-Asparagine  (cytosol)

3. L-Aspartic acid:oxygen oxidoreductase (deaminating)
   H2O + O2 + L-Aspartate -> NH3 + H2O2 + Oxaloacetate  (cytosol)

4. L-Glutamine amidohydrolase
   H2O + L-Glutamine -> NH3 + L-Glutamate  (cytosol)

5. L-Glutamine:pyruvate aminotransferase
   Pyruvate + L-Glutamine -> L-Alanine + 2-Oxoglutaramate  (cytosol)

Subsystem: Alanine, aspartate and glutamate metabolism